Glyoxylate and dicarboxylate metabolism in Falseniella ignava
Subsystem of 137730.8 (emmamglass/ProbioticsAndWomensHealth), a genome-scale metabolic model of Falseniella ignava. It holds 3 reactions and 11 genes.
The model file names no subsystems; reactions are grouped by the subsystem or pathway that their identifiers have in BiGG, VMH, KEGG or MetaCyc, so a group may be only a fragment of its pathway.
Identifiers like asan:AWM72_02830 are KEGG genes, often of other species, which seem to stand in for this genome's matching genes.

reaction | equation | compartment | EC | gene rule | PMID
Aminomethyltransferase | NAD + Glycine + Tetrahydrofolate <=> NADH + CO2 + NH3 + 5-10-Methylenetetrahydrofolate | cytosol | 1.4.4.2, 1.8.1.4, 2.1.2.10 | asan:AWM72_02830 or anm:GFC28_1387 or dpm:FNV33_04385 or marr:BKP56_11965 or dpm:FNV33_04380 or abae:CL176_06305 or grc:GI584_10235 or dpm:FNV33_01340 or jar:G7057_09700 | -
Phosphoglycolate Phosphatase, Glyoxysomal | 2-Phosphoglycolate + H2O => Phosphate + Glycolate | cytosol | 3.1.3.18 | abae:CL176_11745 or osp:Odosp_3265 | -
3-Oxalomalate Glyoxylate-Lyase (Oxaloacetate-Forming) | 3-Oxalomalate <=> Glyoxalate + Oxaloacetate | cytosol | 4.1.3.13 | - | -